Cardiolipin Biosynthesis CL(11:0/14:0/i-21:0/a-25:0) (PW185990)

Organism: Homo sapiens
Category: Metabolic

Reactions among these elements
1. Dihydroxyacetone phosphate + NADH => Glycerol 3-phosphate + NAD; enzyme: Glycerol-3-phosphate dehydrogenase [NAD(+)], cytoplasmic (GPD1)

Proteins
Glycerol-3-phosphate dehydrogenase [NAD(+)], cytoplasmic (GPD1, P21695); 1-Acyl-sn-glycerol-3-phosphate acyltransferase epsilon (AGPAT5, Q9NUQ2); Phosphatidate cytidylyltransferase 2 (CDS2, O95674); CDP-diacylglycerol--glycerol-3-phosphate 3-phosphatidyltransferase, mitochondrial (PGS1, Q32NB8); Phosphatidylglycerophosphatase and protein-tyrosine phosphatase 1 (PTPMT1, Q8WUK0); Cardiolipin synthase (CRLS1, Q9UJA2); Glycerol-3-phosphate acyltransferase

Genes in the diagram
GPAM

Metabolites
CDP-DG(i-21:0/a-25:0); Coenzyme A; Cytidine monophosphate; Cytidine triphosphate; Dihydroxyacetone phosphate; Glycerol 3-phosphate; Hydrogen Ion; NAD; NADH; PG(16:0/16:0); Phosphate; Pyrophosphate; Tetradecanoyl-CoA ; Undecanoyl-CoA; Water

Description
Cardiolipin (CL) is an important component of the inner mitochondrial membrane where it constitutes about 20% of the total lipid composition. It is essential for the optimal function of numerous enzymes that are involved in mitochondrial energy metabolism (Wikipedia). Cardiolipin biosynthesis occurs mainly in the mitochondria, but there also exists an alternative synthesis route for CDP-diacylglycerol that takes place in the endoplasmic reticulum. This second route may supplement this pathway. All membrane-localized enzymes are coloured dark green in the image. First, dihydroxyacetone phosphate (or glycerone phosphate) from glycolysis is used by the cytosolic enzyme glycerol-3-phosphate dehydrogenase [NAD(+)] to synthesize sn-glycerol 3-phosphate. Second, the mitochondrial outer membrane enzyme glycerol-3-phosphate acyltransferase esterifies an acyl-group to the sn-1 position of sn-glycerol 3-phosphate to form 1-acyl-sn-glycerol 3-phosphate (lysophosphatidic acid or LPA). Third, the enzyme 1-acyl-sn-glycerol-3-phosphate acyltransferase converts LPA into phosphatidic acid (PA or 1,2-diacyl-sn-glycerol 3-phosphate) by esterifying an acyl-group to the sn-2 position of the glycerol backbone. PA is then transferred to the inner mitochondrial membrane to continue cardiolipin synthesis. Fourth, magnesium-dependent phosphatidate cytidylyltransferase catalyzes the conversion of PA into CDP-diacylglycerol. Fifth, CDP-diacylglycerol--glycerol-3-phosphate 3-phosphatidyltransferase synthesizes phosphatidylglycerophosphate (PGP). Sixth, phosphatidylglycerophosphatase and protein-tyrosine phosphatase dephosphorylates PGP to form phosphatidylglycerol (PG). Last, cardiolipin synthase catalyzes the synthesis of cardiolipin by transferring a phosphatidyl group from a second CDP-diacylglycerol to PG. It requires a divalent metal cation cofactor.

References
PMID 16678169, PMID 21173190, PMID 22409430, PMID 18238778, PMID 16460752